One subsystem of Result_A_niger_iMA871 (ankueken/SCC), a genome-scale metabolic model of an organism or community that the file does not name: 4 reactions and 5 genes.

1. glutathione-disulfide reductase
   NADPH + Oxidized glutathione -> NADP(+) + Glutathione
   Genes: g213429

2. Glutathione peroxidase
   Oxygen + Oxidized glutathione -> Hydrogen peroxide + Glutathione
   Genes: g206591

3. Gamma-glutamylcysteine synthetase
   L-Glutamate + L-Cysteine + ATP -> gamma-L-Glutamyl-L-cysteine + Orthophosphate + ADP
   Genes: g38585

4. Glutathione synthetase
   Glycine + gamma-L-Glutamyl-L-cysteine + ATP -> Glutathione + Orthophosphate + ADP
   Genes: g170255 or g50166

Genes: g170255, g50166, g213429, g206591, g38585

Subsystem: Glutathione biosynthesis